One subsystem of GSMM_BcATCC14579_C6 (alexjouvett/GSMM_BcATCC14579_C6), a genome-scale metabolic model of an organism or community that the file does not name: 8 reactions and 6 genes.
The model file names no subsystems; reactions are grouped by the subsystem or pathway that their identifiers have in BiGG, VMH, KEGG or MetaCyc, so a group may be only a fragment of its pathway.

reaction | equation | compartment | EC | gene rule | PMID
Deoxyinosine kinase | ATP + Deoxyinosine -> ADP + DIMP | cytosol | - | G_WP_000148218_1 | -
NAD kinase  GTP | GTP + NAD+ -> GDP + H+ + NADP+ | cytosol | 2.7.1.23 | G_WP_000673190_1 | -
NAD kinase  dATP | DATP + NAD+ -> DADP + H+ + NADP+ | cytosol | 2.7.1.23 | G_WP_000673190_1 | -
NAD kinase  dGTP | DGTP + NAD+ -> DGDP + H+ + NADP+ | cytosol | 2.7.1.23 | G_WP_000673190_1 | -
NAD kinase  dCTP | DCTP + NAD+ -> DCDP + H+ + NADP+ | cytosol | 2.7.1.23 | G_WP_000673190_1 | -
NAD kinase  dTTP | DTTP + NAD+ -> DTDP + H+ + NADP+ | cytosol | 2.7.1.23 | G_WP_000673190_1 | -
Phosphoribosylformylglycinamidine synthase | ATP + N2-Formyl-N1-(5-phospho-D-ribosyl)glycinamide + L-Glutamine + H2O -> ADP + 2-(Formamido)-N1-(5-phospho-D-ribosyl)acetamidine + L-Glutamate + 2 H+ + Phosphate | cytosol | 6.3.5.3 | G_WP_000055555_1 and G_WP_000278823_1 and G_WP_000666774_1 | -
Phosphoribosylaminoimidazole synthetase | ATP + 2-(Formamido)-N1-(5-phospho-D-ribosyl)acetamidine -> ADP + 5-amino-1-(5-phospho-D-ribosyl)imidazole + H+ + Phosphate | cytosol | 6.3.3.1 | G_WP_001262439_1 | -

Genes: G_WP_000148218_1, G_WP_000673190_1, G_WP_001262439_1, G_WP_000055555_1, G_WP_000278823_1, G_WP_000666774_1

Subsystem: Nucleotides and nucleic acids